Pathway: Nucleotide excision repair - Leptotrichia sp. oral taxon 847
KEGG pathway lot03420
Organism: Leptotrichia sp. oral taxon 847 (Prokaryotes > Bacteria > Fusobacteriota > Leptotrichia)
Genes are placed on KEGG's reference pathway by orthology. The organism may not use every step.
Only part of this genome's gene assignments is listed here.
Class: Genetic Information Processing > Replication and repair

[Genes]
  AXF11_00820: DNA ligase (NAD(+)) LigA [K01972; EC 6.5.1.2]
  AXF11_09965: AAA family ATPase [K03657; EC 5.6.2.4]
  AXF11_05605: transcription-repair coupling factor [K03723; EC 5.6.2.4]
